One subsystem of ModelinRefCondition_dgdg181_c (bgoli/cbmpy-dev), a genome-scale metabolic model of an organism or community that the file does not name: 3 reactions.
The model file names no subsystems; reactions are grouped by the subsystem or pathway that their identifiers have in BiGG, VMH, KEGG or MetaCyc, so a group may be only a fragment of its pathway.

1. beta-ketoacyl-ACP synthase, EC 2.3.1.-, 2.3.1.179, 2.3.1.180
   H+ + Malonyl-[acyl-carrier protein] + Acetyl-ACP → CO2 + Acetoacetyl-ACP + acyl carrier protein  (cytosol)

2. Malonyl-CoA-ACP transacylase, EC 2.3.1.-, 2.3.1.0, 2.3.1.39
   acyl carrier protein + Malonyl-CoA ⇌ Malonyl-[acyl-carrier protein] + Coenzyme A  (cytosol)

3. beta-ketoacyl-ACP synthase (2), EC 2.3.1.180
   H+ + Malonyl-[acyl-carrier protein] + Acetyl-CoA → CO2 + Acetoacetyl-ACP + Coenzyme A  (cytosol)

Subsystem: Membrane Lipid Metabolism